Ether lipid metabolism in Escherichia coli O6:H1 (strain CFT073 / ATCC 700928 / UPEC)
Subsystem of Path2Models BMID000000141727, a genome-scale metabolic model of Escherichia coli O6:H1 (strain CFT073 / ATCC 700928 / UPEC). It holds 4 reactions and 1 gene.
The model assigns no subsystems; reactions are grouped by the KEGG pathway of their KEGG reaction, so a group may be only a fragment of its pathway. Arrows are two-way because the pipeline did not curate directions.

1. Plasmanylcholine 2-acylhydrolase, EC 3.1.1.4
   1-alkyl-sn-glycero-3-phosphocholine + fatty acid anion ⇌ 2-acyl-1-alkyl-sn-glycero-3-phosphocholine + H2O  (intracellular)
   Genes: c4742

2. Acyl-CoA:1-alkyl-sn-glycero-3-phosphocholine O-acyltransferase, EC 2.3.1.23, 2.3.1.63
   1-alkyl-sn-glycero-3-phosphocholine + acyl-CoA ⇌ CoA + 2-acyl-1-alkyl-sn-glycero-3-phosphocholine  (intracellular)
   Genes: c4742

3. Plasmenylethanolamine 2-acylhydrolase, EC 3.1.1.4
   1-(alk-1-enyl)-sn-glycero-3-phosphoethanolamine + fatty acid anion ⇌ 1-(alk-1-enyl)-2-acyl-sn-glycero-3-phosphoethanolamine + H2O  (intracellular)
   Genes: c4742

4. Acyl-CoA:1-alkenylglycerophosphoethanolamine O-acyltransferase, EC 2.3.1.121
   CoA + 1-(alk-1-enyl)-2-acyl-sn-glycero-3-phosphoethanolamine ⇌ acyl-CoA + 1-(alk-1-enyl)-sn-glycero-3-phosphoethanolamine  (intracellular)
   Genes: c4742